Exchange and demand reactions in Cutibacterium acnes HL096PA1
Subsystem of 1134454.3 (emmamglass/PATHGENN), a genome-scale metabolic model of Cutibacterium acnes HL096PA1. It holds 42 reactions.

Boundary reactions, extracellular, both ways: Episterol; Ca2+; Mg; Dethiobiotin; Nitrite; Co3+; Mn2+; hexacosanoate; 3MOP; Na+; K+; TPP; H+; methymenaquinol 7; H2O; L-Alanine; L-Arginine; L-Asparagine; L-Aspartate; L-Cysteine; L-Glutamine; L-Glutamate; Glycine; L-Histidine; L-Isoleucine; L-Leucine; L-Lysine; L-Methionine; L-Phenylalanine; L-Proline; L-Serine; L-Threonine; L-Tryptophan; L-Tyrosine; L-Valine; D-Glucose; Co2+; Fe2+; Cl-; O2.
Boundary reactions, cytosol, leaves the system: Biomass.
Boundary reactions, cytosol, both ways: NADPH.